# De Novo Triacylglycerol Biosynthesis TG(15:0/22:6(4Z,7Z,10Z,13Z,16Z,19Z)/16:0) (SMP0151769)

Organism: Bos taurus
Category: Metabolite Pathway / Metabolic
Propagated by homology from SMP0017589

## Description
A triglyceride (TG, triacylglycerol, TAG, or triacylglyceride) is an ester derived from glycerol and three fatty acids. Triglycerides are the main constituents of body fat in humans and other animals, as well as vegetable fat. They are also present in the blood to enable the bidirectional transference of adipose fat and blood glucose from the liver, and are a major component of human skin oils. (Wikipedia) De novo biosynthesis of triglycerides is also known as the phosphatidic acid pathway, and it is mainly associated with the liver and adipose tissue. All membrane-localized enzymes are coloured dark green in the image. First, dihydroxyacetone phosphate (or glycerone phosphate) from glycolysis is used by the cytosolic enzyme glycerol-3-phosphate dehydrogenase [NAD(+)] to synthesize sn-glycerol 3-phosphate. Second, the mitochondrial outer membrane enzyme glycerol-3-phosphate acyltransferase esterifies an acyl-group to the sn-1 position of sn-glycerol 3-phosphate to form 1-acyl-sn-glycerol 3-phosphate (lysophosphatidic acid or LPA). The next three steps are localized to the endoplasmic reticulum membrane. The enzyme 1-acyl-sn-glycerol-3-phosphate acyltransferase converts LPA into phosphatidic acid (1,2-diacyl-sn-glycerol 3-phosphate) by esterifying an acyl-group to the sn-2 position of the glycerol backbone. Next, magnesium-dependent phosphatidate phosphatase catalyzes the conversion of phosphatidic acid into diacylglycerol. Last, the enzyme diacylglycerol O-acyltransferase synthesizes triacylglycerol from diacylglycerol and a fatty acyl-CoA.

## Proteins
Glycerol-3-phosphate dehydrogenase [NAD(+)], cytoplasmic (GPD1, Q5EA88)

## Metabolites
Coenzyme A; DG(15:0/22:6(4Z,7Z,10Z,13Z,16Z,19Z)/0:0); Dihydroxyacetone phosphate; Docosahexaenoyl-CoA; Glycerol 3-phosphate; Hydrogen Ion; LysoPA(15:0/0:0); NAD; NADH; PA(15:0/22:6(4Z,7Z,10Z,13Z,16Z,19Z)); Pentadecanoyl-CoA; Phosphate; TG(15:0/22:6(4Z,7Z,10Z,13Z,16Z,19Z)/16:0); Water

## Reactions among these elements
1. Dihydroxyacetone phosphate + NADH => Glycerol 3-phosphate + NAD; enzyme: Glycerol-3-phosphate dehydrogenase [NAD(+)], cytoplasmic (GPD1)
2. Pentadecanoyl-CoA + Glycerol 3-phosphate => Coenzyme A + LysoPA(15:0/0:0); enzyme: Glycerol-3-phosphate acyltransferase (GNPAT), glycerol-3-phosphate acyltransferase
3. LysoPA(15:0/0:0) + Docosahexaenoyl-CoA => Coenzyme A + PA(15:0/22:6(4Z,7Z,10Z,13Z,16Z,19Z)); enzyme: 1-Acyl-sn-glycerol-3-phosphate acyltransferase (AGPAT1)
4. PA(15:0/22:6(4Z,7Z,10Z,13Z,16Z,19Z)) + Water => DG(15:0/22:6(4Z,7Z,10Z,13Z,16Z,19Z)/0:0) + Phosphate; enzyme: Phosphatidate phosphatase

## References
PMID 16305752, PMID 16276094, PMID 11860120, PMID 19393038, PMID 11827942, PMID 12077321